gmx (ericamanga/SoybeanSeedModel): Reactions with no subsystem (part 11 of 15)
Organism: an organism or community that the file does not name
2619 reactions and 6079 genes.

- H2O + diphosphate -> H+ + 2 phosphate in the cytosol. INORGPYROPHOSPHAT-RXN, encoded by GLYMA.08G195100 or GLYMA.13G351700 or GLYMA.07G011900 or GLYMA.13G060200 or GLYMA.08G029600 or GLYMA.07G011700 or GLYMA.15G023100 or GLYMA.08G195000 or GLYMA.15G023000 or GLYMA.13G351600 or GLYMA.08G194900 or GLYMA.07G011800 or GLYMA.19G026600 or GLYMA.05G042100 or GLYMA.12G002600 or GLYMA.11G141400 or GLYMA.03G172700 or GLYMA.13G253600 or GLYMA.10G147500 or GLYMA.19G261100 or GLYMA.08G225500 or GLYMA.13G132400 or GLYMA.16G017200 or GLYMA.08G214300 or GLYMA.03G262000 or GLYMA.15G061300 or GLYMA.02G209900 or GLYMA.01G172400 or GLYMA.10G044700 or GLYMA.20G098300 or GLYMA.13G162800 or GLYMA.19G173600 or GLYMA.07G028500 or GLYMA.02G157000 or GLYMA.11G070800 or GLYMA.07G048300 or GLYMA.18G110900 or GLYMA.07G001500 or GLYMA.04G028800 or GLYMA.U010400 or GLYMA.18G135600 or GLYMA.17G108500.
- H2O + diphosphate -> H+ + 2 phosphate in the plastid. INORGPYROPHOSPHAT-RXN, encoded by GLYMA.08G195100 or GLYMA.13G351700 or GLYMA.07G011900 or GLYMA.13G060200 or GLYMA.08G029600 or GLYMA.07G011700 or GLYMA.15G023100 or GLYMA.08G195000 or GLYMA.15G023000 or GLYMA.13G351600 or GLYMA.08G194900 or GLYMA.07G011800 or GLYMA.19G026600 or GLYMA.05G042100 or GLYMA.12G002600 or GLYMA.11G141400 or GLYMA.03G172700 or GLYMA.13G253600 or GLYMA.10G147500 or GLYMA.19G261100 or GLYMA.08G225500 or GLYMA.13G132400 or GLYMA.16G017200 or GLYMA.08G214300 or GLYMA.03G262000 or GLYMA.15G061300 or GLYMA.02G209900 or GLYMA.01G172400 or GLYMA.10G044700 or GLYMA.20G098300 or GLYMA.13G162800 or GLYMA.19G173600 or GLYMA.07G028500 or GLYMA.02G157000 or GLYMA.11G070800 or GLYMA.07G048300 or GLYMA.18G110900 or GLYMA.07G001500 or GLYMA.04G028800 or GLYMA.U010400 or GLYMA.18G135600 or GLYMA.17G108500.
- H2O + diphosphate -> H+ + 2 Phosphate in the peroxisome. INORGPYROPHOSPHAT-RXN, encoded by GLYMA.08G195100 or GLYMA.13G351700 or GLYMA.07G011900 or GLYMA.13G060200 or GLYMA.08G029600 or GLYMA.07G011700 or GLYMA.15G023100 or GLYMA.08G195000 or GLYMA.15G023000 or GLYMA.13G351600 or GLYMA.08G194900 or GLYMA.07G011800 or GLYMA.19G026600 or GLYMA.05G042100 or GLYMA.12G002600 or GLYMA.11G141400 or GLYMA.03G172700 or GLYMA.13G253600 or GLYMA.10G147500 or GLYMA.19G261100 or GLYMA.08G225500 or GLYMA.13G132400 or GLYMA.16G017200 or GLYMA.08G214300 or GLYMA.03G262000 or GLYMA.15G061300 or GLYMA.02G209900 or GLYMA.01G172400 or GLYMA.10G044700 or GLYMA.20G098300 or GLYMA.13G162800 or GLYMA.19G173600 or GLYMA.07G028500 or GLYMA.02G157000 or GLYMA.11G070800 or GLYMA.07G048300 or GLYMA.18G110900 or GLYMA.07G001500 or GLYMA.04G028800 or GLYMA.U010400 or GLYMA.18G135600 or GLYMA.17G108500.
- chorismate <-> isochorismate in the cytosol. ISOCHORSYN-RXN, encoded by GLYMA.03G070600 or GLYMA.01G104100.
- THREO-DS-ISO-CITRATE_x -> Glyoxalate + Succinate in the peroxisome. ISOCIT-CLEAV-RXN, encoded by GLYMA.05G074000 or GLYMA.06G303200 or GLYMA.12G100500.
- NADP+ + THREO-DS-ISO-CITRATE_x -> 2-KETOGLUTARATE_x + CARBON-DIOXIDE_x + NADPH in the peroxisome. ISOCITDEH-RXN, encoded by GLYMA.02G241200 or GLYMA.08G160500 or GLYMA.05G005300 or GLYMA.15G266700 or GLYMA.19G005100 or GLYMA.14G211000.
- NAD + (-)-trans-isopiperitenol -> H+ + NADH + (-)-isopiperitenone in the cytosol. ISOPIPERITENOL-DEHYDROGENASE-RXN, encoded by GLYMA.04G174600 or GLYMA.06G190100 or GLYMA.04G003400 or GLYMA.04G003300.
- 2-dehydro-3-deoxy-D-gluconate 6-phosphate -> pyruvate + D-glyceraldehyde 3-phosphate in the cytosol. KDPGALDOL-RXN, encoded by GLYMA.02G173800 or GLYMA.18G256300 or GLYMA.09G240200.
- H2O + 3'-ketolactose -> beta;-D-glucose + 3-keto-beta;-D-galactose in the cytosol. 3-ketolactose hydrolase, encoded by GLYMA.08G002500 or GLYMA.06G157300 or GLYMA.05G194900 or GLYMA.04G208400.
- ATP + L-ARABINOSE_c -> H+ + ADP + beta;-L-arabinose 1-phosphate in the cytosol. L-ARABINOKINASE-RXN, encoded by GLYMA.14G138300 or GLYMA.17G194400.
- H+ + UTP + beta;-L-arabinose 1-phosphate -> diphosphate + UDP-beta;-L-arabinopyranose in the cytosol. RXN-7401, encoded by GLYMA.06G118100 or GLYMA.04G245100.
- UDP-beta;-L-arabinofuranose <-> UDP-beta;-L-arabinopyranose in the cytosol. RXN-11552, encoded by GLYMA.09G252600 or GLYMA.13G053000 or GLYMA.18G272200 or GLYMA.04G159700 or GLYMA.08G249900 or GLYMA.06G205600 or GLYMA.19G033800 or GLYMA.02G120900 or GLYMA.18G240100 or GLYMA.01G063000.
- UDP-beta;-L-arabinopyranose <-> UDP-alpha;-D-xylose in the cytosol. UDP-ARABINOSE-4-EPIMERASE-RXN, encoded by GLYMA.09G030300 or GLYMA.05G170300 or GLYMA.15G136000 or GLYMA.08G128500 or GLYMA.05G204700 or GLYMA.08G011800 or GLYMA.05G088200.
- UDP-alpha;-D-xylose -> H+ + UDP + XYLAN in the cytosol. RXN_9104_c, encoded by GLYMA.12G017600 or GLYMA.04G082100 or GLYMA.14G029200 or GLYMA.09G119000 or GLYMA.19G214100 or GLYMA.03G217500 or GLYMA.11G010400 or GLYMA.01G232500 or GLYMA.02G286100 or GLYMA.06G083800 or GLYMA.06G091200 or GLYMA.09G208200 or GLYMA.01G014000 or GLYMA.10G050100 or GLYMA.16G095800 or GLYMA.07G019600 or GLYMA.13G137600 or GLYMA.04G089300 or GLYMA.11G053000 or GLYMA.03G178300 or GLYMA.01G189200 or GLYMA.05G096600 or GLYMA.17G168400 or GLYMA.19G179100 or GLYMA.U001300.
- H2O + XYLAN -> a D-xylopyranose in the cytosol. RXN0_5001_c, encoded by GLYMA.01G081300 or GLYMA.10G274700 or GLYMA.08G262800.
- NADP+ + a D-xylopyranose <-> H+ + NADPH + D-xylonolactone in the cytosol. D-XYLOSE-1-DEHYDROGENASE-NADP+-RXN, encoded by GLYMA.09G159400 or GLYMA.02G076500.
- aldehydo-D-xylose <-> a D-xylopyranose in the cytosol. RXN-14503, no gene assigned.
- NADP+ + xylitol <-> H+ + NADPH + a D-xylopyranose in the cytosol. NADPH-dependent D-xylose reductase, no gene assigned.
- a D-xylopyranose -> D-xylulose in the cytosol. XYLISOM-RXN, encoded by GLYMA.17G066200.
- L-ASPARTATE_p + oxygen -> H+ + hydrogen peroxide + alpha;-iminosuccinate in the plastid. L-ASPARTATE-OXID-RXN, encoded by GLYMA.05G007600.
- dihydroxyacetone phosphate + alpha;-iminosuccinate -> phosphate + 2 H2O + quinolinate in the plastid. QUINOLINATE-SYNTHA-RXN, encoded by GLYMA.17G125100 or GLYMA.05G042400.
- NAD + L-iditol -> H+ + NADH + keto-L-sorbose in the cytosol. L-IDITOL-2-DEHYDROGENASE-RXN, encoded by GLYMA.09G148100 or GLYMA.16G199200.
- NADP+ + xylitol <-> H+ + NADPH + L-XYLULOSE_c in the cytosol. L_XYLULOSE_REDUCTASE_RXN_c, no gene assigned.
- NAD + L-arabitol <-> H+ + NADH + L-XYLULOSE_c in the cytosol. L_ARABINITOL_4_DEHYDROGENASE_RXN_c, no gene assigned.
- NAD + H2O + (R)-lactaldehyde -> 2 H+ + NADH + (R)-lactate in the cytosol. LACTALDEHYDE-OXI-RXN, no gene assigned.
- NADPH + 2 ferrileghemoglobin -> H+ + NADP+ + 2 ferroleghemoglobin in the cytosol. LEGHEMOGLOBIN-REDUCTASE-RXN, encoded by GLYMA.17G037900 or GLYMA.07G232900.
- NADH + 2 ferrileghemoglobin -> NAD + H+ + 2 ferroleghemoglobin in the cytosol. LEGHEMOGLOBIN-REDUCTASE-RXN, encoded by GLYMA.17G037900 or GLYMA.07G232900.
- H2O + leukotriene A4 -> leukotriene B4 in the cytosol. LEUKOTRIENE-A4-HYDROLASE-RXN, encoded by GLYMA.20G244100.
- L-allo-threonine -> Acetaldehyde + Glycine in the cytosol. LTAA-RXN, encoded by GLYMA.03G250800 or GLYMA.20G223200 or GLYMA.10G166000.
- coenzyme A + ATP + Linoleate -> diphosphate + AMP + linoleoyl-CoA in the peroxisome. Linoleate_ACT_x, no gene assigned.
- 8 NAD+ + 8 H2O + 8 coenzyme A + 7 FAD + NADPH + linoleoyl-CoA -> 8 NADH + 9 acetyl-CoA + 7 FADH2 + NADP+ in the peroxisome. Linoleoyl-CoA_oxi, no gene assigned.
- maltose + maltohexaose -> beta;-D-glucose + maltoheptaose in the cytosol. MALTODEG-RXN, encoded by GLYMA.03G121100 or GLYMA.19G125800.
- NADP+ + METHYLENE-THF_c -> NADPH + 5-10-METHENYL-THF_c in the cytosol. METHYLENETHFDEHYDROG_NADP_RXN_c, encoded by GLYMA.09G262300 or GLYMA.19G209700 or GLYMA.03G065800 or GLYMA.03G212700 or GLYMA.06G316100 or GLYMA.18G229900 or GLYMA.03G000600 or GLYMA.06G315600.
- H2O + 5-10-METHENYL-THF_c -> H+ + 10-FORMYL-THF_c in the cytosol. METHENYLTHFCYCLOHYDRO_RXN_c, encoded by GLYMA.19G209700 or GLYMA.06G316100 or GLYMA.03G212700 or GLYMA.09G262300 or GLYMA.18G229900 or GLYMA.06G315600 or GLYMA.03G065800 or GLYMA.03G000600 or GLYMA.03G000600 or GLYMA.03G065800 or GLYMA.06G315600 or GLYMA.18G229900 or GLYMA.09G262300 or GLYMA.03G212700 or GLYMA.06G316100 or GLYMA.19G209700.
- (R)-methylmalonyl-CoA <-> (S)-methylmalonyl-CoA in the cytosol. METHYLMALONYL-COA-EPIM-RXN, encoded by GLYMA.13G106600 or GLYMA.17G052700.
- H2O + (2Z,4E)-2-hydroxy-6-oxonona-2,4-diene-1,9-dioate -> H+ + succinate + (2Z)-2-hydroxypenta-2,4-dienoate in the cytosol. MHPCHYDROL-RXN, encoded by GLYMA.06G057200 or GLYMA.20G025700 or GLYMA.06G140200 or GLYMA.02G116200 or GLYMA.01G058400.
- coenzyme A + ATP + CPD-7836_x -> diphosphate + AMP + myristoyl-CoA in the peroxisome. Myristate_ACT_x, no gene assigned.
- 2 H+ + H2O + N-carbamoylsarcosine -> CO2 + ammonium + sarcosine in the cytosol. N-CARBAMOYLSARCOSINE-AMIDASE-RXN, encoded by GLYMA.08G203700.
- S-adenosyl-L-methionine + sarcosine -> H+ + S-adenosyl-L-homocysteine + dimethylglycine in the cytosol. sarcosine N-methyltransferase, encoded by GLYMA.04G100700 or GLYMA.20G026000 or GLYMA.17G152700 or GLYMA.06G102500 or GLYMA.02G189600 or GLYMA.05G070000 or GLYMA.07G226100 or GLYMA.14G174500 or GLYMA.02G115600 or GLYMA.13G089700 or GLYMA.01G057500.
- S-adenosyl-L-methionine + dimethylglycine -> H+ + S-adenosyl-L-homocysteine + glycine betaine in the cytosol. dimethylglycine N-methyltransferase, encoded by GLYMA.04G100700 or GLYMA.20G026000 or GLYMA.17G152700 or GLYMA.06G102500 or GLYMA.02G189600 or GLYMA.05G070000 or GLYMA.07G226100 or GLYMA.14G174500 or GLYMA.02G115600 or GLYMA.13G089700 or GLYMA.01G057500.
- oxygen + H2O + sarcosine -> hydrogen peroxide + formaldehyde + Glycine in the cytosol. SARCOX-RXN, encoded by GLYMA.04G076300.
- NAD + ATP -> H+ + NADP+ + ADP in the cytosol. NAD-KIN-RXN, encoded by GLYMA.12G234000 or GLYMA.13G264900 or GLYMA.04G245800 or GLYMA.12G020100 or GLYMA.13G032400 or GLYMA.11G093600 or GLYMA.14G154600 or GLYMA.06G117300.
- NAD+ + ATP -> H+ + NADP + ADP in the plastid. NAD-KIN-RXN, encoded by GLYMA.12G234000 or GLYMA.13G264900 or GLYMA.04G245800 or GLYMA.12G020100 or GLYMA.13G032400 or GLYMA.11G093600 or GLYMA.14G154600 or GLYMA.06G117300.
- NADH + ATP -> H+ + NADPH + ADP in the cytosol. NADH-KINASE-RXN, encoded by GLYMA.12G020100 or GLYMA.11G093600 or GLYMA.12G234000 or GLYMA.13G264900.
- NADH + ATP -> H+ + ADP + NADPH in the peroxisome. NADH-KINASE-RXN, encoded by GLYMA.12G020100 or GLYMA.11G093600 or GLYMA.12G234000 or GLYMA.13G264900.
- NADP+ + reduced riboflavin -> 2 H+ + NADPH + riboflavin in the cytosol. NADPH-DEHYDROGENASE-FLAVIN-RXN, encoded by GLYMA.18G297800.
- H+ + NADPH + 0.5 oxygen -> NADP+ + H2O in the cytosol. NADPHoxc_tx, no gene assigned.
- H+ + 0.5 oxygen + NADPH -> H2O + NADP+ in the peroxisome. NADPHoxx_tx, no gene assigned.
- NAD + H2O -> 2 H+ + Beta-nicotinamide D-ribonucleotide + AMP in the cytosol. NADPYROPHOSPHAT-RXN, encoded by GLYMA.14G004300 or GLYMA.07G204200 or GLYMA.01G206900 or GLYMA.05G247400 or GLYMA.02G130900 or GLYMA.02G118100 or GLYMA.13G171900 or GLYMA.13G232600 or GLYMA.15G080100 or GLYMA.17G005700 or GLYMA.01G090900 or GLYMA.01G206800 or GLYMA.05G063100 or GLYMA.18G076500 or GLYMA.08G055800 or GLYMA.20G062000 or GLYMA.09G014200 or GLYMA.02G131100 or GLYMA.02G300500 or GLYMA.02G244100 or GLYMA.02G118300 or GLYMA.U037000 or GLYMA.13G006700 or GLYMA.14G213400 or GLYMA.06G216700 or GLYMA.02G084600 or GLYMA.08G330100 or GLYMA.09G173400 or GLYMA.17G116600 or GLYMA.05G238100 or GLYMA.05G008300 or GLYMA.14G013500 or GLYMA.08G045200 or GLYMA.15G118900 or GLYMA.17G145100 or GLYMA.18G040900 or GLYMA.11G215700 or GLYMA.07G168600 or GLYMA.11G036300 or GLYMA.07G104200.
- H+ + ATP + Beta-nicotinamide D-ribonucleotide -> NAD + diphosphate in the cytosol. 2.7.7.1-RXN, encoded by GLYMA.02G300700 or GLYMA.14G013400 or GLYMA.02G300600 or GLYMA.19G097900 or GLYMA.17G150300.
- H2O + Beta-nicotinamide D-ribonucleotide -> H+ + nicotinamide + D-ribofuranose 5-phosphate in the cytosol. NMNNUCLEOSID-RXN, no gene assigned.
- H2O + nicotinamide -> ammonium + nicotinate in the cytosol. NICOTINAMID-RXN, encoded by GLYMA.09G283200 or GLYMA.08G067600 or GLYMA.08G279200.
- H2O + nicotinamide -> H+ + ammonia + nicotinate in the cytosol. Nicotinamidase, encoded by GLYMA.08G054300 or GLYMA.10G155400 or GLYMA.08G178700 or GLYMA.18G163700 or GLYMA.05G246300 or GLYMA.05G116700 or GLYMA.20G232900 or GLYMA.15G053800.
- H2O + Beta-nicotinamide D-ribonucleotide -> phosphate + 1-(Beta-D ribofuranosyl)nicotinamide in the cytosol. RXN-5841, no gene assigned.
- H2O + 1-(Beta-D ribofuranosyl)nicotinamide -> H+ + D-ribofuranose + nicotinamide in the cytosol. nicotinamide-beta;-riboside hydrolase, no gene assigned.
- -> NH3 + H+ in the vacuole. NH4_biomass, no gene assigned. Closed in the default model.
- <-> H+ + ammonia in the cytosol. NH4_tx, no gene assigned.
- H+ + L-ornithine -> CO2 + putrescine in the cytosol. ORNDECARBOX-RXN, encoded by GLYMA.06G020300 or GLYMA.04G020200.
- H+ + orotidine 5'-phosphate -> CARBON-DIOXIDE_p + UMP in the plastid. OROTPDECARB-RXN, encoded by GLYMA.20G016900 or GLYMA.17G012700 or GLYMA.13G198700 or GLYMA.15G237000 or GLYMA.11G154200 or GLYMA.20G015500.
- ATP + UMP -> ADP + UDP in the plastid. UMPKI-RXN, encoded by GLYMA.03G102700 or GLYMA.07G121000.
- coenzyme A + ATP + oxalate -> diphosphate + AMP + oxalyl-CoA in the cytosol. OXALATE--COA-LIGASE-RXN, encoded by GLYMA.11G198300 or GLYMA.20G159300 or GLYMA.09G138100.
- H+ + oxalyl-CoA -> CO2 + formyl-CoA in the cytosol. OXALYL-COA-DECARBOXYLASE-RXN, encoded by GLYMA.06G253200 or GLYMA.18G188400 or GLYMA.03G085600 or GLYMA.14G207700 or GLYMA.02G238800.
- coenzyme A + ATP + OLEATE-CPD_x -> diphosphate + AMP + OLEOYL-COA_x in the peroxisome. Oleate_ACT_x, no gene assigned.
- 8 NAD+ + 8 H2O + 8 coenzyme A + 7 FAD + OLEOYL-COA_x -> 8 NADH + H+ + 9 acetyl-CoA + 7 FADH2 in the peroxisome. Oleoyl-CoA_oxi, no gene assigned.
- UDP-N-acetyl-alpha;-D-muramoyl-L-alanyl-gamma;-D-glutamyl-meso-2,6-diaminopimeloyl-D-alanyl-D-alanine + di-trans,octa-cis-undecaprenyl phosphate -> UMP + undecaprenyldiphospho-N-acetylmuramoyl-L-alanyl-gamma;-D-glutamyl-meso-2,6-diaminopimeloyl-D-alanyl-D-alanine in the cytosol. UDP-N-acetylmuramoyl-L-alanyl-D-glutamyl-meso-2,6-diaminopimelyl-D-alanyl-D-alanine:undecaprenyl-phosphate transferase, encoded by GLYMA.13G217500 or GLYMA.15G094900.
- ATP + CPD-499_x -> ADP + (R)-mevalonate diphosphate in the peroxisome. PHOSPHOMEVALONATE-KINASE-RXN, encoded by GLYMA.04G237000 or GLYMA.06G127200.
- ATP + (R)-mevalonate diphosphate -> ADP + CARBON-DIOXIDE_x + DELTA3-ISOPENTENYL-PP_x + Phosphate in the peroxisome. DIPHOSPHOMEVALONTE-DECARBOXYLASE-RXN, encoded by GLYMA.10G279800 or GLYMA.20G109900.
- DELTA3-ISOPENTENYL-PP_x <-> CPD-4211_x in the peroxisome. IPPISOM-RXN, encoded by GLYMA.13G072500 or GLYMA.09G250200 or GLYMA.18G242300.
- N-(5-phosphoribosyl)-anthranilate <-> 1-(o-carboxyphenylamino)-1'-deoxyribulose 5'-phosphate in the plastid. PRAISOM-RXN, encoded by GLYMA.18G026400 or GLYMA.11G230900.
- H+ + 1-(o-carboxyphenylamino)-1'-deoxyribulose 5'-phosphate -> CARBON-DIOXIDE_p + H2O + (1S,2R)-1-C-(indol-3-yl)glycerol 3-phosphate in the plastid. IGPSYN-RXN, encoded by GLYMA.02G259000 or GLYMA.14G053300.
- (1S,2R)-1-C-(indol-3-yl)glycerol 3-phosphate -> D-glyceraldehyde 3-phosphate + indole in the plastid. RXN0-2381, encoded by GLYMA.19G042400 or GLYMA.08G312300 or GLYMA.13G049500 or GLYMA.18G102800 or GLYMA.11G003500 or GLYMA.09G101000 or GLYMA.03G158400 or GLYMA.19G160800.
- D-glyceraldehyde 3-phosphate + D-sedoheptulose 7-phosphate <-> D-xylulose 5-phosphate + D-ribose 5-phosphate in the plastid. 1TRANSKETO-RXN, encoded by GLYMA.10G293500 or GLYMA.20G243500 or GLYMA.11G118700 or GLYMA.01G120200 or GLYMA.03G027500.
- D-ribose 5-phosphate + ATP -> H+ + AMP + 5-phospho-alpha;-D-ribose 1-diphosphate in the plastid. PRPPSYN-RXN, encoded by GLYMA.01G026800 or GLYMA.17G153200 or GLYMA.18G107000 or GLYMA.05G070500 or GLYMA.02G038000 or GLYMA.07G122000 or GLYMA.03G100800 or GLYMA.08G309300.
- D-ribose 5-phosphate <-> D-ribulose 5-phosphate in the plastid. RIB5PISOM-RXN, encoded by GLYMA.09G030500 or GLYMA.15G136200 or GLYMA.19G243000 or GLYMA.20G125200 or GLYMA.08G214700 or GLYMA.10G265400 or GLYMA.03G246300 or GLYMA.19G243800.
- ATP + D-ribulose 5-phosphate -> H+ + ADP + D-ribulose-1,5-bisphosphate in the plastid. PHOSPHORIBULOKINASE-RXN, encoded by GLYMA.01G010200 or GLYMA.09G210900.
- oxygen + D-ribulose-1,5-bisphosphate -> 2 H+ + 3-phospho-D-glycerate + 2-phosphoglycolate in the plastid. RXN-961, no gene assigned.
- H2O + 2-phosphoglycolate -> phosphate + Glycolate in the plastid. GPH-RXN, encoded by GLYMA.09G247900 or GLYMA.18G244900 or GLYMA.15G121300 or GLYMA.09G015500.
- D-ribulose 5-phosphate <-> D-xylulose 5-phosphate in the plastid. RIBULP3EPIM-RXN, encoded by GLYMA.19G088400 or GLYMA.05G025300 or GLYMA.16G059000 or GLYMA.17G101700.
- D-xylulose 5-phosphate + D-erythrose 4-phosphate <-> D-glyceraldehyde 3-phosphate + beta;-D-fructofuranose 6-phosphate in the plastid. D-Fructose 6-phosphate:D-glyceraldehyde-3-phosphate glycolaldehyde transferase, no gene assigned.
- ATP + beta;-D-fructofuranose 6-phosphate -> H+ + ADP + fructose 1,6-bisphosphate in the plastid. 6PFRUCTPHOS-RXN, encoded by GLYMA.06G243200 or GLYMA.09G161200 or GLYMA.14G073100 or GLYMA.04G030600 or GLYMA.12G016500 or GLYMA.11G108900 or GLYMA.05G224900 or GLYMA.02G040300 or GLYMA.06G088600 or GLYMA.04G086900 or GLYMA.08G280700 or GLYMA.01G005400 or GLYMA.07G126400 or GLYMA.08G199800 or GLYMA.08G031700 or GLYMA.15G020900 or GLYMA.20G195700 or GLYMA.13G353400 or GLYMA.07G014300 or GLYMA.01G024800 or GLYMA.18G145500 or GLYMA.07G269500 or GLYMA.10G194300.
- fructose 1,6-bisphosphate <-> D-glyceraldehyde 3-phosphate + dihydroxyacetone phosphate in the plastid. F16ALDOLASE-RXN, encoded by GLYMA.04G008300 or GLYMA.03G191500 or GLYMA.13G151800 or GLYMA.10G268500 or GLYMA.14G010900 or GLYMA.11G111100 or GLYMA.02G222400 or GLYMA.10G066700 or GLYMA.12G037400 or GLYMA.14G189400 or GLYMA.07G103000 or GLYMA.11G111400 or GLYMA.20G122500 or GLYMA.12G153000 or GLYMA.02G303000.
- D-erythrose 4-phosphate + dihydroxyacetone phosphate -> D-sedoheptulose-1,7-bisphosphate in the plastid. SEDOBISALDOL-RXN, no gene assigned.
- H2O + D-sedoheptulose-1,7-bisphosphate -> phosphate + D-sedoheptulose 7-phosphate in the plastid. SEDOHEPTULOSE-BISPHOSPHATASE-RXN, encoded by GLYMA.11G227100 or GLYMA.18G030400 or GLYMA.11G226900.
- D-glyceraldehyde 3-phosphate + D-sedoheptulose 7-phosphate <-> D-erythrose 4-phosphate + beta;-D-fructofuranose 6-phosphate in the plastid. TRANSALDOL-RXN, encoded by GLYMA.10G293500 or GLYMA.20G243500 or GLYMA.18G139200 or GLYMA.18G299100 or GLYMA.05G056400 or GLYMA.15G205300 or GLYMA.13G043400 or GLYMA.08G362900 or GLYMA.08G007300 or GLYMA.02G189100 or GLYMA.03G072600 or GLYMA.08G277700 or GLYMA.17G138600 or GLYMA.05G199800.
- beta;-D-glucose 6-phosphate <-> beta;-D-fructofuranose 6-phosphate in the plastid. glucose-6-phosphate isomerase, encoded by GLYMA.06G093100 or GLYMA.02G212600 or GLYMA.04G092400 or GLYMA.14G180500 or GLYMA.06G094300.
- D-glyceraldehyde 3-phosphate <-> dihydroxyacetone phosphate in the plastid. TRIOSEPISOMERIZATION-RXN, encoded by GLYMA.03G185800 or GLYMA.13G146200 or GLYMA.15G038100 or GLYMA.10G059500 or GLYMA.13G336200 or GLYMA.19G186000.
- H2O + fructose 1,6-bisphosphate -> phosphate + beta;-D-fructofuranose 6-phosphate in the plastid. F16BDEPHOS-RXN, encoded by GLYMA.08G067500 or GLYMA.08G182300 or GLYMA.07G182300 or GLYMA.15G050100 or GLYMA.18G193600 or GLYMA.16G168000 or GLYMA.07G142700 or GLYMA.20G166400 or GLYMA.10G225400.
- prostaglandin-H2 <-> prostaglandin E2 in the cytosol. PROSTAGLANDIN-E-SYNTHASE-RXN, encoded by GLYMA.06G023100 or GLYMA.15G225100 or GLYMA.04G023200 or GLYMA.07G102200 or GLYMA.09G177000.
- NAD + prostaglandin E2 -> H+ + NADH + (5Z)-(15S)-11-alpha;-hydroxy-9,15-dioxoprosta-13-enoate in the cytosol. 1.1.1.141-RXN, encoded by GLYMA.02G133500 or GLYMA.U043300.
- ATP + D-ribose 5-phosphate -> H+ + AMP + 5-phospho-alpha;-D-ribose 1-diphosphate in the cytosol. PRPPSYN-RXN, encoded by GLYMA.01G026800 or GLYMA.17G153200 or GLYMA.18G107000 or GLYMA.05G070500 or GLYMA.02G038000 or GLYMA.07G122000 or GLYMA.03G100800 or GLYMA.08G309300.
- ATP + pseudouridine -> H+ + ADP + pseudouridine 5'-phosphate in the cytosol. PSEUDOURIDINE-KINASE-RXN, encoded by GLYMA.20G019800.
- H2O + pseudouridine 5'-phosphate -> uracil + D-ribofuranose 5-phosphate in the cytosol. RXN0-5398, encoded by GLYMA.10G220000 or GLYMA.02G202300 or GLYMA.20G171700 or GLYMA.02G233500 or GLYMA.17G075500 or GLYMA.02G233600 or GLYMA.U039500 or GLYMA.09G002700.
- NAD + NADPH -> NADH + NADP+ in the cytosol. PYRNUTRANSHYDROGEN-RXN, no gene assigned.
- 2 H+ + NADPH + (S)-1-pyrroline-5-carboxylate -> NADP+ + L-proline in the cytosol. PYRROLINECARBREDUCT-RXN, encoded by GLYMA.19G131500 or GLYMA.03G129100.
- H+ + ATP + PRO-tRNAs_c + L-proline -> diphosphate + AMP + L-prolyl-tRNApro in the cytosol. PROLINE--TRNA-LIGASE-RXN, encoded by GLYMA.06G111200 or GLYMA.10G125700 or GLYMA.14G147200 or GLYMA.14G153800 or GLYMA.19G221400 or GLYMA.09G133200 or GLYMA.03G224500 or GLYMA.16G179800.
- L-prolyl-tRNApro + Protein-polymerisation-cost_c + Protein-processing-cost_c + Protein-tranlocation-cost_c -> PRO-tRNAs_c in the cytosol. pPRO_biomass, no gene assigned.
- 2 H+ + NADH + (S)-1-pyrroline-5-carboxylate -> NAD + L-proline in the cytosol. PYRROLINECARBREDUCT-RXN, encoded by GLYMA.19G131500 or GLYMA.03G129100.
- 2 H+ + NADH + (S)-1-pyrroline-5-carboxylate -> NAD+ + L-Proline in the plastid. PYRROLINECARBREDUCT-RXN, encoded by GLYMA.19G131500 or GLYMA.03G129100.
- coenzyme A + ATP + Palmitate -> diphosphate + AMP + PALMITYL-COA_x in the peroxisome. Palmitate_ACT_x, no gene assigned.
- 2 H2O + 2 GTP -> 2 H+ + 2 phosphate + 2 GDP + Protein-polymerisation-cost_c in the cytosol. Protein_Polymerisation_c, no gene assigned.
- L-histidyl-tRNAhis + Protein-polymerisation-cost_c + Protein-processing-cost_c + Protein-tranlocation-cost_c -> HIS-tRNAs_c in the cytosol. pHIS_biomass, no gene assigned.
- H+ + ATP + L-histidine + HIS-tRNAs_c -> diphosphate + AMP + L-histidyl-tRNAhis in the cytosol. HISTIDINE--TRNA-LIGASE-RXN, encoded by GLYMA.02G188100 or GLYMA.03G183400 or GLYMA.05G234900 or GLYMA.10G175700 or GLYMA.08G042400.
- L-isoleucyl-tRNAile + Protein-polymerisation-cost_c + Protein-processing-cost_c + Protein-tranlocation-cost_c -> ILE-tRNAs_c in the cytosol. pILE_biomass, no gene assigned.
- H+ + L-Isoleucine + ATP + ILE-tRNAs_c -> diphosphate + AMP + L-isoleucyl-tRNAile in the cytosol. ISOLEUCINE--TRNA-LIGASE-RXN, encoded by GLYMA.12G020700 or GLYMA.11G094300 or GLYMA.17G026600.
- L-lysyl-tRNAlys + Protein-polymerisation-cost_c + Protein-processing-cost_c + Protein-tranlocation-cost_c -> LYS-tRNAs_c in the cytosol. pLYS_biomass, no gene assigned.
- H+ + L-lysine + ATP + LYS-tRNAs_c -> diphosphate + AMP + L-lysyl-tRNAlys in the cytosol. LYSINE--TRNA-LIGASE-RXN, encoded by GLYMA.20G064100 or GLYMA.17G158700 or GLYMA.11G210700 or GLYMA.10G069800 or GLYMA.17G028300 or GLYMA.07G245700 or GLYMA.03G109000.
- Protein-polymerisation-cost_c + Protein-processing-cost_c + Protein-tranlocation-cost_c + L-seryl-tRNAser -> SER-tRNAs_c in the cytosol. pSER_biomass, no gene assigned.
- H+ + ATP + L-Serine + SER-tRNAs_c -> diphosphate + AMP + L-seryl-tRNAser in the cytosol. SERINE--TRNA-LIGASE-RXN, encoded by GLYMA.20G233300 or GLYMA.06G101300 or GLYMA.04G099400 or GLYMA.10G155000.
- Protein-polymerisation-cost_c + Protein-processing-cost_c + Protein-tranlocation-cost_c + L-threonyl-tRNAthr -> THR-tRNAs_c in the cytosol. pTHR_biomass, no gene assigned.
- H+ + ATP + L-Threonine + THR-tRNAs_c -> diphosphate + AMP + L-threonyl-tRNAthr in the cytosol. THREONINE--TRNA-LIGASE-RXN, encoded by GLYMA.13G024000 or GLYMA.02G032800 or GLYMA.13G023900 or GLYMA.01G032500 or GLYMA.19G191200.
- Protein-polymerisation-cost_c + Protein-processing-cost_c + Protein-tranlocation-cost_c + L-valyl-tRNAval -> VAL-tRNAs_c in the cytosol. pVAL_biomass, no gene assigned.
- H+ + L-Valine + ATP + VAL-tRNAs_c -> diphosphate + AMP + L-valyl-tRNAval in the cytosol. VALINE--TRNA-LIGASE-RXN, encoded by GLYMA.18G051300 or GLYMA.17G187000 or GLYMA.17G186800 or GLYMA.17G186900 or GLYMA.10G239500 or GLYMA.20G155000.
- 0.306 H2O + 0.306 ATP -> 0.306 H+ + 0.306 phosphate + 0.306 ADP + Protein-processing-cost_c in the cytosol. Protein_Processing_c, no gene assigned.
- 1.445 H2O + 1.445 ATP -> 1.445 H+ + 1.445 phosphate + 1.445 ADP + Protein-tranlocation-cost_c in the cytosol. Protein_Translocation_c, no gene assigned.
- hexulose 6-phosphate -> beta;-D-fructofuranose 6-phosphate in the cytosol. R12-RXN, encoded by GLYMA.20G157100 or GLYMA.10G237500 or GLYMA.08G083700 or GLYMA.05G129100.
- H+ + H2O + N-isopropylammelide -> cyanurate + isopropylamine in the cytosol. R123-RXN, encoded by GLYMA.06G310300.
- NAD + H2O + octanal -> 2 H+ + NADH + octanoate in the cytosol. 1-octanal dehydrogenase (NAD+), no gene assigned.
- coenzyme A + ATP + octanoate -> diphosphate + AMP + octanoyl-CoA in the cytosol. octanoyl-CoA ligase, no gene assigned.
- oxygen + octanoyl-CoA -> hydrogen peroxide + trans-oct-2-enoyl-CoA in the cytosol. RXN-12669, no gene assigned.
- NAD + 2-hydroxy-cyclohexane-1-carbonyl-CoA -> H+ + NADH + 2-ketocyclohexane-1-carbonyl-CoA in the cytosol. R267-RXN, encoded by GLYMA.17G176200.
- H+ + hydrogen carbonate + cyanate -> CO2 + carbamate in the cytosol. cyanase, encoded by GLYMA.10G005200.
- 2 H+ + carbamate -> CO2 + ammonium in the cytosol. cyanase, no gene assigned.
- oxygen + (S)-reticuline -> H+ + hydrogen peroxide + (S)-scoulerine in the cytosol. RETICULINE-OXIDASE-RXN, encoded by GLYMA.10G177100 or GLYMA.20G213100.
- ATP + alpha;-D-ribofuranose -> H+ + ADP + alpha;-D-ribose 5-phosphate in the cytosol. RIBOKIN-RXN, encoded by GLYMA.15G240800 or GLYMA.13G263400 or GLYMA.13G263300 or GLYMA.03G169400 or GLYMA.13G128300 or GLYMA.10G041400.
- alpha;-D-ribose 5-phosphate <-> keto-D-ribose 5-phosphate in the cytosol. RXN-14997, no gene assigned.
- beta;-D-ribose 5-phosphate <-> keto-D-ribose 5-phosphate in the cytosol. RXN-15346, no gene assigned.
- alpha;-D-ribose 5-phosphate <-> beta;-D-ribose 5-phosphate in the cytosol. RXN-15345, no gene assigned.
- 0.4 H2O + 0.4 ATP -> 0.4 H+ + 0.4 phosphate + 0.4 ADP + RNA-processing-cost_c in the cytosol. RNA_Processing_c, no gene assigned.
- NAD + H2O + 2-amino-3,7-dideoxy-D-threo-hept-6-ulosonate -> H+ + NADH + ammonium + 3-dehydroquinate in the cytosol. 3-dehydroquinate synthase II, encoded by GLYMA.19G020800 or GLYMA.13G064100.
- NADP+ + a (R)-3-hydroxycerotoyl-[acp] -> H+ + NADPH + a 3-oxo-cerotoyl-[acp] in the cytosol. RXN-10060, no gene assigned.
- a (R)-3-hydroxycerotoyl-[acp] -> H2O + a trans-hexacos-2-enoyl-[acp] in the cytosol. 3-hydroxycerotyl-[acp] dehydrase, no gene assigned.
- NAD + a cerotoyl-[acp] -> H+ + NADH + a trans-hexacos-2-enoyl-[acp] in the cytosol. trans-hexacos-2-enoyl-[acp] reductase, no gene assigned.
- ATP + isopentenyl phosphate -> ADP + DELTA3-ISOPENTENYL-PP_c in the cytosol. RXN-10068, encoded by GLYMA.20G046800 or GLYMA.02G112200.
- DELTA3-ISOPENTENYL-PP_c + geranyl diphosphate -> (2E,6E)-farnesyl diphosphate + diphosphate in the cytosol. FPPSYN-RXN, encoded by GLYMA.09G015600 or GLYMA.20G047100 or GLYMA.04G177500 or GLYMA.15G121400 or GLYMA.11G197200.
- CPD-4211_c + DELTA3-ISOPENTENYL-PP_c -> diphosphate + geranyl diphosphate in the cytosol. GPPSYN-RXN, encoded by GLYMA.11G151600 or GLYMA.09G015600 or GLYMA.02G171800 or GLYMA.05G100400 or GLYMA.17G166000 or GLYMA.20G047100 or GLYMA.04G177500 or GLYMA.15G121400 or GLYMA.11G197200.
- geranyl diphosphate -> diphosphate + (E)-beta;-ocimene in the cytosol. RXN-5109, encoded by GLYMA.12G102000 or GLYMA.06G302200.
- geranyl diphosphate -> diphosphate + tricyclene in the cytosol. RXN-5121, encoded by GLYMA.12G102000 or GLYMA.06G302200.
- H2O + geranyl diphosphate -> diphosphate + geraniol in the cytosol. RXN-8618, encoded by GLYMA.12G197400 or GLYMA.13G304500 or GLYMA.12G197500.
- NADP+ + geraniol -> H+ + NADPH + geranial in the cytosol. GERANIOL-DEHYDROGENASE-RXN, encoded by GLYMA.13G255300 or GLYMA.15G059500.
- geranial <-> neral in the cytosol. RXN-9193, no gene assigned.
- ATP + geraniol -> H+ + ADP + geranyl monophosphate in the cytosol. RXN-12307, encoded by GLYMA.18G059900.
- H+ + NADPH + oxygen + geraniol -> NADP+ + H2O + (6E)-8-hydroxygeraniol in the cytosol. RXN-8197, encoded by GLYMA.18G223200 or GLYMA.09G076700 or GLYMA.13G265300 or GLYMA.20G148000 or GLYMA.20G147900 or GLYMA.12G160900 or GLYMA.10G200800 or GLYMA.11G108300 or GLYMA.U000100 or GLYMA.18G223000 or GLYMA.10G203500 or GLYMA.18G222900 or GLYMA.09G282300 or GLYMA.03G021200 or GLYMA.07G083000 or GLYMA.20G189600 or GLYMA.18G223100 or GLYMA.09G267300.
- 7 DELTA3-ISOPENTENYL-PP_c + geranyl diphosphate -> 7 diphosphate + all-trans-nonaprenyl diphosphate in the cytosol. TRANS-OCTAPRENYLTRANSTRANSFERASE-RXN, encoded by GLYMA.15G243100 or GLYMA.13G262200.
- DELTA3-ISOPENTENYL-PP_c <-> CPD-4211_c in the cytosol. IPPISOM-RXN, encoded by GLYMA.13G072500 or GLYMA.09G250200 or GLYMA.18G242300.
- CPD-4211_c -> diphosphate + isoprene in the cytosol. 4.2.3.27-RXN, encoded by GLYMA.12G101700 or GLYMA.10G297200 or GLYMA.13G304700 or GLYMA.20G248300 or GLYMA.13G304600 or GLYMA.20G074400 or GLYMA.09G122500 or GLYMA.13G304800.
- H+ + ATP + CPD-4211_c -> diphosphate + N6-(delta;2-isopentenyl)-adenosine 5'-triphosphate in the cytosol. RXN-4303, encoded by GLYMA.17G017400 or GLYMA.03G151800 or GLYMA.08G364900 or GLYMA.15G103800 or GLYMA.02G148600 or GLYMA.10G273500 or GLYMA.07G256700 or GLYMA.19G154400 or GLYMA.10G025300 or GLYMA.20G116500 or GLYMA.18G297300 or GLYMA.17G045700 or GLYMA.13G209100.
- ADP + CPD-4211_c -> diphosphate + N6-(delta;2-isopentenyl)-adenosine 5'-diphosphate in the cytosol. RXN-4305, encoded by GLYMA.17G017400 or GLYMA.03G151800 or GLYMA.08G364900 or GLYMA.15G103800 or GLYMA.02G148600 or GLYMA.10G273500 or GLYMA.07G256700 or GLYMA.19G154400 or GLYMA.10G025300 or GLYMA.20G116500 or GLYMA.18G297300 or GLYMA.17G045700 or GLYMA.13G209100.
- AMP + CPD-4211_c -> diphosphate + N6-(delta;2-isopentenyl)-adenosine 5'-monophosphate in the cytosol. RXN-4307, encoded by GLYMA.17G045700 or GLYMA.13G209100 or GLYMA.10G025300 or GLYMA.19G154400 or GLYMA.03G151800 or GLYMA.15G103800 or GLYMA.08G364900 or GLYMA.10G273500 or GLYMA.18G297300 or GLYMA.20G116500 or GLYMA.02G148600 or GLYMA.07G256700 or GLYMA.17G017400.
- H2O + N6-(delta;2-isopentenyl)-adenosine 5'-monophosphate -> D-ribofuranose 5-phosphate + N6-dimethylallyladenine in the cytosol. N6-(delta;2-isopentenyl)-adenosine 5'-monophosphate phosphoribohydrolase, encoded by GLYMA.14G099500 or GLYMA.10G089000 or GLYMA.04G052600 or GLYMA.12G076700 or GLYMA.16G109500 or GLYMA.17G227200 or GLYMA.03G200800 or GLYMA.13G140900 or GLYMA.19G182100 or GLYMA.13G324700 or GLYMA.02G198300 or GLYMA.10G078500 or GLYMA.19G198400 or GLYMA.11G145100 or GLYMA.09G229100 or GLYMA.06G025200 or GLYMA.14G097200 or GLYMA.14G218100 or GLYMA.04G025100 or GLYMA.10G053800 or GLYMA.12G174900 or GLYMA.17G257200 or GLYMA.03G181300 or GLYMA.06G053000.
- H+ + H2O + FAD + N6-dimethylallyladenine -> 3-methyl-2-butenal + adenine + FADH2 in the cytosol. RXN-4621, encoded by GLYMA.15G170300 or GLYMA.13G104600 or GLYMA.09G063700 or GLYMA.09G063900 or GLYMA.19G135100 or GLYMA.03G133300 or GLYMA.17G054600 or GLYMA.09G063500 or GLYMA.17G054500 or GLYMA.13G104700.
- CPD-4211_c + dalbergioidin -> diphosphate + kievitone in the cytosol. RXN-7225, no gene assigned.
- CPD-4211_c + 2'-hydroxygenistein -> diphosphate + 2,3-dehydrokievitone in the cytosol. RXN-7226, no gene assigned.
- H+ + NADPH + 2,3-dehydrokievitone -> NADP+ + kievitone in the cytosol. RXN-7227, no gene assigned.
- geranylgeranyl diphosphate + 5 DELTA3-ISOPENTENYL-PP_c -> 5 diphosphate + all-trans-nonaprenyl diphosphate in the cytosol. RXN-11486, encoded by GLYMA.17G166000 or GLYMA.02G171800 or GLYMA.05G100400 or GLYMA.11G151600 or GLYMA.13G262200 or GLYMA.15G243100.
- geranylgeranyl diphosphate + DELTA3-ISOPENTENYL-PP_c -> diphosphate + geranylfarnesyl diphosphate in the cytosol. RXN-8813, encoded by GLYMA.13G262200 or GLYMA.15G243100.
- oxygen + H2O + norspermine -> hydrogen peroxide + 3-aminopropanal + norspermidine in the cytosol. RXN-10464, encoded by GLYMA.02G018800 or GLYMA.10G090700 or GLYMA.09G227500 or GLYMA.15G276500.
- 3 NADP+ + phytyl diphosphate -> 3 H+ + 3 NADPH + geranylgeranyl diphosphate in the cytosol. RXN-10625, encoded by GLYMA.02G273800 or GLYMA.17G100700 or GLYMA.05G026200.
- 2 geranylgeranyl diphosphate -> diphosphate + prephytoene diphosphate in the cytosol. phytoene synthase, encoded by GLYMA.18G000600 or GLYMA.02G283400 or GLYMA.11G256400 or GLYMA.14G209700 or GLYMA.02G240200 or GLYMA.08G306200 or GLYMA.18G111900 or GLYMA.18G121500 or GLYMA.14G031200.
- prephytoene diphosphate -> diphosphate + 15-cis-phytoene in the cytosol. phytoene synthase, encoded by GLYMA.18G000600 or GLYMA.02G283400 or GLYMA.11G256400 or GLYMA.14G209700 or GLYMA.02G240200 or GLYMA.08G306200 or GLYMA.18G111900 or GLYMA.18G121500 or GLYMA.14G031200.
- 15-cis-phytoene + 2 a plastoquinone -> 9,15,9'-tri-cis-zeta;-carotene + 2 a plastoquinol in the cytosol. RXN-11355, encoded by GLYMA.11G253000 or GLYMA.18G003900 or GLYMA.05G120300.
- 9,15,9'-tri-cis-zeta;-carotene -> 9,9'-di-cis-zeta;-carotene in the cytosol. RXN-11354, encoded by GLYMA.11G252500 or GLYMA.18G004400.
- 15-cis-phytoene + a plastoquinone -> a plastoquinol + 15,9'-di-cis-phytofluene in the cytosol. 15-cis-phytoene desaturase, encoded by GLYMA.11G253000 or GLYMA.18G003900 or GLYMA.05G120300.
- a plastoquinone + 15,9'-di-cis-phytofluene -> 9,15,9'-tri-cis-zeta;-carotene + a plastoquinol in the cytosol. 15-cis-phytoene desaturase, encoded by GLYMA.11G253000 or GLYMA.18G003900 or GLYMA.05G120300.
- geranylgeranyl diphosphate + sn-glycerol 1-phosphate -> diphosphate + 3-(O-geranylgeranyl)-sn-glycerol 1-phosphate in the cytosol. 2.5.1.41-RXN, encoded by GLYMA.14G147300.
- geranylgeranyl diphosphate -> (-)-ent-copalyl diphosphate in the cytosol. 5.5.1.13-RXN, encoded by GLYMA.03G154400 or GLYMA.19G157000 or GLYMA.03G154700 or GLYMA.03G154500 or GLYMA.19G156800.
- (-)-ent-copalyl diphosphate -> ent-kaurene + diphosphate in the cytosol. 4.2.3.19-RXN, encoded by GLYMA.08G163900 or GLYMA.02G136000 or GLYMA.07G208900 or GLYMA.04G244200 or GLYMA.04G211100 or GLYMA.14G157400 or GLYMA.15G263300 or GLYMA.06G155000 or GLYMA.13G035600 or GLYMA.06G119100.
- H+ + NADPH + oxygen + ent-kaurene -> NADP+ + H2O + ent-kaurenol in the cytosol. ent-kaurene 19-hydroxylase, encoded by GLYMA.03G154900 or GLYMA.15G002200 or GLYMA.13G371400.
- H+ + NADPH + oxygen + ent-kaurenol -> NADP+ + 2 H2O + ent-kaurenal in the cytosol. ent-kaurenol 19-dehydrogenase, encoded by GLYMA.03G154900 or GLYMA.15G002200 or GLYMA.13G371400.
- NADPH + oxygen + ent-kaurenal -> NADP+ + H2O + ent-kaur-16-en-19-oate in the cytosol. ent-kaurenal 19-hydroxylase, encoded by GLYMA.03G154900 or GLYMA.15G002200 or GLYMA.13G371400.
- H+ + NADPH + oxygen + ent-kaur-16-en-19-oate -> NADP+ + H2O + ent-7alpha;-hydroxykaur-16-en-19-oate in the cytosol. ent-kaurenoate monooxygenase, encoded by GLYMA.15G135200 or GLYMA.09G029400.
- H+ + NADPH + oxygen + ent-7alpha;-hydroxykaur-16-en-19-oate -> NADP+ + 2 H2O + gibberellin A12-aldehyde in the cytosol. ent-7alpha;-hydroxykaur-16-en-19-oate monooxygenase, encoded by GLYMA.15G135200 or GLYMA.09G029400.
- H+ + NADPH + oxygen + gibberellin A12-aldehyde -> NADP+ + H2O + gibberellin A14-aldehyde in the cytosol. RXN-6545, encoded by GLYMA.07G015900.
- NADPH + oxygen + gibberellin A12-aldehyde -> NADP+ + H2O + gibberellin A12 in the cytosol. GA12-aldehyde monooxygenase, encoded by GLYMA.15G135200 or GLYMA.09G029400.
- H+ + NADPH + oxygen + gibberellin A12 -> NADP+ + H2O + 16alpha;, 17-epoxy gibberellin A12 in the cytosol. RXN-11387, encoded by GLYMA.18G218600 or GLYMA.11G201300 or GLYMA.03G106600 or GLYMA.18G218400.